1305734.0 (lanl/friendlyNets): Butanoate metabolism
Organism: Polaromonas sp. EUR3 1.2.1
4 reactions and 11 genes.
The model file names no subsystems; reactions are grouped by the subsystem or pathway that their identifiers have in BiGG, VMH, KEGG or MetaCyc, so a group may be only a fragment of its pathway.

1. (R)-3-((R)-3-Hydroxybutanoyloxy)-butanoate hydroxybutanoylhydrolase, EC 3.1.1.22
   (R)-3-((R)-3-Hydroxybutanoyloxy)butanoate + H2O ⇌ 2 (R)-3-Hydroxybutanoate + H+  (cytosol)
   Genes: MCZ8254970.1

2. (R)-Malate:NAD+ oxidoreductase (decarboxylating), EC 1.1.1.83
   D-Malate + NAD → NADH + CO2 + Pyruvate  (cytosol)
   Genes: MCZ8258294.1

3. Acetoacetate:CoA ligase (AMP-forming), EC 6.2.1.16
   ATP + CoA + Acetoacetate → PPi + AMP + H+ + Acetoacetyl-CoA  (cytosol)
   Genes: MCZ8256712.1 or MCZ8256394.1 or MCZ8258221.1 or MCZ8255477.1 or MCZ8256929.1 or MCZ8255577.1 or MCZ8257422.1 or MCZ8254821.1

4. (S)-2-Hydroxy-2-methyl-3-oxobutanoate carboxy-lyase, EC 4.1.1.5
   (2S)-2-hydroxy-2-methyl-3-oxobutanoate + H+ → (-)-acetoin + CO2  (cytosol)
   Genes: MCZ8255128.1